AGORA 1.03 Corynebacterium kroppenstedtii DSM 44385: Squalene and cholesterol synthesis
Organism: Corynebacterium kroppenstedtii DSM 44385
6 reactions and 6 genes.

- 2 H+ + Hydroxymethylglutaryl-CoA + 2 NADH → CoA + (R)-mevalonate + 2 NAD+ in the cytosol. Hydroxymethylglutaryl CoA reductase (ir), encoded by g.2752.peg.1915.
- ATP + (R)-mevalonate → (R)-5-phosphonatomevalonate(3-) + ADP + H+ in the cytosol. Mevalonate Kinase (ATP) Cytosol, encoded by g.2752.peg.1816.
- (R)-5-phosphonatomevalonate(3-) + ATP → (R)-5-Diphosphomevalonate + ADP in the cytosol. Phosphomevalonate Kinase, Cytosol, encoded by g.2752.peg.1865.
- (R)-5-Diphosphomevalonate + ATP → ADP + CO2 + Isopentenyl diphosphate + phosphate in the cytosol. Diphosphomevalonate Decarboxylase, Cytosol, encoded by g.2752.peg.1992.
- Isopentenyl diphosphate ⇌ Dimethylallyl diphosphate in the cytosol. Isopentenyl-Diphosphate D-Isomerase (EC 5.3.3.2), encoded by g.2752.peg.1212.
- CoA + H+ + Hydroxymethylglutaryl-CoA ⇌ Acetoacetyl-CoA + Acetyl-CoA + H2O in the cytosol. Hydroxymethylglutaryl CoA synthase (EC 2.3.3.10), encoded by g.2752.peg.1694.